Arginine and proline metabolism in Fusobacterium nucleatum subsp. vincentii 4_1_13
Subsystem of AGORA 1.03 Fusobacterium nucleatum subsp. vincentii 4_1_13, a genome-scale metabolic model of Fusobacterium nucleatum subsp. vincentii 4_1_13. It holds 8 reactions and 12 genes.

- N(2)-acetyl-L-ornithine + Carbamoyl phosphate => N-Acetyl-L-citrulline + phosphate in the cytosol. N-acetylornithine carbamoyltransferase, encoded by 469606.3.peg..
- Allophanate + H2O + 3 H+ => 2 CO2 + 2 Ammonium in the cytosol. allophanate hydrolase (EC 3.5.1.54), encoded by 469606.3.peg.3 and 469606.3.peg.4.
- L-argininium(1+) + H+ => agmatinium(2+) + CO2 in the cytosol. arginine decarboxylase (EC 4.1.1.19), encoded by 469606.3.peg.105.
- 2-Oxoglutarate + erythro-4-hydroxy-L-glutamate(1-) => 4-hydroxy-2-oxoglutarate(2-) + L-glutamate(1-) in the cytosol. L-Erythro-4-Hydroxyglutamate:2-Oxoglutarate Aminotransferase (EC 2.6.1.23), encoded by 469606.3.peg.1106 or 469606.3.peg.1547 or (469606.3.peg.1579 and 469606.3.peg.1581) or 469606.3.peg.456.
- N(2)-acetyl-L-ornithine + L-glutamate(1-) <=> N-acetyl-L-glutamate(2-) + Ornithine in the cytosol. ornithine transacetylase (EC 2.3.1.35), encoded by 469606.3.peg..
- 5-Methylthioadenosine + H2O => 5-Methylthio-D-ribose + Adenine in the cytosol. methylthioadenosine nucleosidase (EC 3.2.2.16, 3.2.2.9), encoded by 469606.3.peg.1421.
- 5-Methylthio-D-ribose + ATP => 5-Methylthio-5-deoxy-D-ribose 1-phosphate + ADP + H+ in the cytosol. 5-methylthioribose kinase (EC 2.7.1.100), encoded by 469606.3.peg.1575.
- 5-Methylthio-5-deoxy-D-ribose 1-phosphate <=> 5-Methylthio-5-deoxy-D-ribulose 1-phosphate in the cytosol. 5-Methylthioribose-1-Phosphate Isomerase (EC 5.3.1.23), encoded by 469606.3.peg.1576.